sulfite oxidation III in an organism or community that the file does not name
Subsystem of R_intestinalis_L182 (cumbof/muODE), a genome-scale metabolic model of an organism or community that the file does not name. It holds 3 reactions and 3 genes.

1. ATP:sulfate adenylyltransferase, EC 2.7.7.4
   ATP + Sulfate <=> PPi + APS  (cytosol)
   Genes: LR027880_1_3369 and LR027880_1_3370
   KEGG R00529; MetaNetX MNXR104240

2. AMP,sulfite:acceptor oxidoreductase (adenosine-5'-phosphosulfate-forming), EC 1.8.99.2
   APS + FADH2 => 2 H+ + AMP + FAD + Sulfite  (cytosol)
   Genes: LR027880_1_3372
   KEGG R08553; MetaNetX MNXR112091

3. ATP:selenate adenylyltransferase, EC 2.7.7.4
   ATP + Selenate => PPi + H+ + Adenylylselenate  (cytosol)
   Genes: LR027880_1_3369 and LR027880_1_3370
   KEGG R04929; MetaNetX MNXR109227